Nitrogen cycle - Saccharolobus islandicus Y.N.15.51
KEGG pathway sin01310
Organism: Saccharolobus islandicus Y.N.15.51 (Prokaryotes > Archaea > Thermoproteota > Saccharolobus)
Projected from a reference pathway through KEGG orthologs, so not all of it need apply to this organism.
Class: Pathway map

Reactions
* Nitric oxide => Nitrous oxide. 2 Nitric oxide + 2 Ferrocytochrome c + 2 H+ <=> Nitrous oxide + 2 Ferricytochrome c + H2O (R00294, EC 1.7.2.5). Catalysed by nitric oxide reductase subunit B: YN1551_2203.
